S99_minglc_871_04-11-2021 (andreas-wagner-uzh/community-assembly-2022): Alanine, aspartate and glutamate metabolism
Organism: an organism or community that the file does not name
4 reactions.
The model file names no subsystems; reactions are grouped by the subsystem or pathway that their identifiers have in BiGG, VMH, KEGG or MetaCyc, so a group may be only a fragment of its pathway.

1. L-Alanine:glyoxylate aminotransferase (R00369)
   L-Alanine + glx -> Pyruvate + Glycine  (cytosol)

2. L-Alanine:2-oxo-acid aminotransferase (R00400)
   Oxaloacetate + L-Alanine <-> Pyruvate + L-Aspartate  (cytosol)

3. D-Aspartate:oxygen oxidoreductase (deaminating) (R00359)
   H2O + O2 + D-Aspartate -> NH3 + H2O2 + Oxaloacetate  (cytosol)

4. L-glutamate:NAD+ oxidoreductase (transaminating) (R00093)
   NADH + 2-Oxoglutarate + L-Glutamine + H+ -> NAD + 2 L-Glutamate  (cytosol)